AGORA2 Streptococcus agalactiae LMG 15084: Bile acid metabolism
Organism: Streptococcus agalactiae LMG 15084
3 reactions and 7 genes.

- Glycodeoxycholic Acid + H2O => deoxycholic acid + Glycine + H+ in the extracellular space. Glycodeoxycholate hydrolysis by bile salt hydrolase (EC 3.5.1.24), encoded by WP_000260413.1 or WP_001254339.1 or WP_001866146.1 or QOR44_RS00735 or SAG0083_RS116855 or QOR44_RS09060.
- 3alpha,7alpha,12alpha,24-Tetrahydroxy-5beta-cholestanoyl-CoA + NAD+ <=> 3alpha,7alpha,12alpha-trihydroxy-24-oxo-5beta-cholestan-26-oyl-CoA(4-) + H+ + NADH in the cytosol. rxn03289, encoded by SAG0083_RS112405.
- H2O + Taurodeoxycholic acid => deoxycholic acid + Taurine in the extracellular space. Taurodeoxycholate hydrolysis by bile salt hydrolase (EC 3.5.1.24), encoded by WP_001866146.1 or QOR44_RS00735 or SAG0083_RS116855 or QOR44_RS09060 or WP_000260413.1 or WP_001254339.1.